Transport, extracellular in Bacteroides sp. 3_1_19
Subsystem of AGORA 1.03 Bacteroides sp. 3_1_19, a genome-scale metabolic model of Bacteroides sp. 3_1_19. It holds 94 reactions and 59 genes.

1. 2-Hydroxyphenylacetate transport in via proton symport reversible
   2-Hydroxyphenylacetate [extracellular space] + H+ [extracellular space] <-> 2-Hydroxyphenylacetate [cytosol] + H+ [cytosol]

2. 4-Hydroxybenzoate transport via proton symport
   4-hydroxybenzoate [extracellular space] + H+ [extracellular space] <-> 4-hydroxybenzoate [cytosol] + H+ [cytosol]

3. N-acetyl-D-mannosamine proton symport
   N-acetyl-D-mannosamine [extracellular space] + H+ [extracellular space] <-> N-acetyl-D-mannosamine [cytosol] + H+ [cytosol]

4. Acetate Reversible Transport via Proton Symport
   acetate [extracellular space] + H+ [extracellular space] <-> acetate [cytosol] + H+ [cytosol]

5. Adenosine Transport Cnt3
   Adenosine [extracellular space] + H+ [extracellular space] <-> Adenosine [cytosol] + H+ [cytosol]
   Genes: 469592.4.peg.2491

6. Adenosylcobalamin transport via ABC system
   Adenosylcobalamin [extracellular space] + ATP [cytosol] + H2O [cytosol] -> Adenosylcobalamin [cytosol] + ADP [cytosol] + H+ [cytosol] + phosphate [cytosol]
   Genes: (469592.4.peg.1786 and 469592.4.peg.1787) or (469592.4.peg.1786 and 469592.4.peg.1787 and 469592.4.peg.291 and 469592.4.peg.562) or (469592.4.peg.291 and 469592.4.peg.562)

7. L-arabinose transport via proton symport
   L-arabinose [extracellular space] + H+ [extracellular space] <-> L-arabinose [cytosol] + H+ [cytosol]
   Genes: 469592.4.peg.161

8. L-arganine reversible transport via proton symport
   L-argininium(1+) [extracellular space] + H+ [extracellular space] <-> L-argininium(1+) [cytosol] + H+ [cytosol]

9. arsenobetaine transport in via ABC system
   Arsenobetaine [extracellular space] + ATP [cytosol] + H2O [cytosol] -> ADP [cytosol] + Arsenobetaine [cytosol] + H+ [cytosol] + phosphate [cytosol]
   Genes: (469592.4.peg.1191 and 469592.4.peg.1192 and 469592.4.peg.1193 and 469592.4.peg.1194) or (469592.4.peg.3933 and 469592.4.peg.3934 and 469592.4.peg.3935)

10. L-asparagine reversible transport via proton symport
   L-asparagine [extracellular space] + H+ [extracellular space] <-> L-asparagine [cytosol] + H+ [cytosol]

11. Biotin transport via ABC system
   ATP [cytosol] + Biotin [extracellular space] + H2O [cytosol] -> ADP [cytosol] + Biotin [cytosol] + H+ [cytosol] + phosphate [cytosol]

12. calcium transport via ABC system, EC 3.6.3, 3.6.3.8
   ATP [cytosol] + calcium(2+) [extracellular space] + H2O [cytosol] -> ADP [cytosol] + calcium(2+) [cytosol] + H+ [cytosol] + phosphate [cytosol]

13. Cob(1)alamin transport via ABC system, EC 3.6.3.33
   ATP [cytosol] + Cob(I)alamin [extracellular space] + H2O [cytosol] -> ADP [cytosol] + Cob(I)alamin [cytosol] + H+ [cytosol] + phosphate [cytosol]
   Genes: (469592.4.peg.1786 and 469592.4.peg.1787 and 469592.4.peg.1843) or (469592.4.peg.1786 and 469592.4.peg.1787 and 469592.4.peg.1843 and 469592.4.peg.291 and 469592.4.peg.562 and 469592.4.peg.593) or (469592.4.peg.1786 and 469592.4.peg.1787 and 469592.4.peg.593) or (469592.4.peg.1843 and 469592.4.peg.291 and 469592.4.peg.562) or (469592.4.peg.291 and 469592.4.peg.562 and 469592.4.peg.593)

14. Cob(II)alamin transport via ABC system
   ATP [cytosol] + Cob(II)alamin [extracellular space] + H2O [cytosol] -> ADP [cytosol] + Cob(II)alamin [cytosol] + H+ [cytosol] + phosphate [cytosol]
   Genes: (469592.4.peg.1786 and 469592.4.peg.1787) or (469592.4.peg.1786 and 469592.4.peg.1787 and 469592.4.peg.291 and 469592.4.peg.562) or (469592.4.peg.291 and 469592.4.peg.562)

15. cadmium transport out via ABC system, EC 3.6.3.3, 3.6.3.46
   ATP [cytosol] + Cadmium [cytosol] + H2O [cytosol] -> ADP [cytosol] + Cadmium [extracellular space] + H+ [cytosol] + phosphate [cytosol]
   Genes: 469592.4.peg.1658

16. Chitobiose transport via ABC system
   ATP [cytosol] + N,N-diacetylchitobiose [extracellular space] + H2O [cytosol] -> ADP [cytosol] + N,N-diacetylchitobiose [cytosol] + H+ [cytosol] + phosphate [cytosol]

17. CO2 Transporter via Diffusion
   CO2 [extracellular space] <-> CO2 [cytosol]

18. cobalt transport in/out via permease (no H+)
   Co2+ [cytosol] <-> Co2+ [extracellular space]
   Genes: 469592.4.peg.1475 or 469592.4.peg.2940

19. chromate transport out via proton antiport
   chromate [cytosol] + H+ [extracellular space] <-> chromate [extracellular space] + H+ [cytosol]
   Genes: 469592.4.peg.218 and 469592.4.peg.219

20. Crotono-betaine ABC transport
   ATP [cytosol] + crotonobetaine [extracellular space] + H2O [cytosol] -> ADP [cytosol] + crotonobetaine [cytosol] + H+ [cytosol] + phosphate [cytosol]
   Genes: (469592.4.peg.1191 and 469592.4.peg.1192 and 469592.4.peg.1193 and 469592.4.peg.1194) or (469592.4.peg.3933 and 469592.4.peg.3934 and 469592.4.peg.3935)

21. Cytidine Transport in via Proton Symport, Reversible
   Cytidine [extracellular space] + H+ [extracellular space] <-> Cytidine [cytosol] + H+ [cytosol]
   Genes: 469592.4.peg.2491

22. deoxyadenosine transport in via proton symport reversible
   2-deoxyadenosine [extracellular space] + H+ [extracellular space] <-> 2-deoxyadenosine [cytosol] + H+ [cytosol]
   Genes: 469592.4.peg.2491

23. deoxycytidine transport in via proton symport reversible
   Deoxycytidine [extracellular space] + H+ [extracellular space] <-> Deoxycytidine [cytosol] + H+ [cytosol]
   Genes: 469592.4.peg.2491

24. Fatty acid (dodecanoate) transport via facilitated irreversible diffusion
   laurate [extracellular space] <-> laurate [cytosol]

25. Dextrin uptake via ABC transporter
   ATP [cytosol] + Dextrin [extracellular space] + H2O [cytosol] -> ADP [cytosol] + Dextrin [cytosol] + H+ [cytosol] + phosphate [cytosol]

26. deoxyguanosine transport in via proton symport
   Deoxyguanosine [extracellular space] + H+ [extracellular space] -> Deoxyguanosine [cytosol] + H+ [cytosol]
   Genes: 469592.4.peg.2491

27. deoxyinosine transport in via proton symport
   Deoxyinosine [extracellular space] + H+ [extracellular space] -> Deoxyinosine [cytosol] + H+ [cytosol]
   Genes: 469592.4.peg.2491

28. deoxyuridine transport in via proton symport
   Deoxyuridine [extracellular space] + H+ [extracellular space] -> Deoxyuridine [cytosol] + H+ [cytosol]
   Genes: 469592.4.peg.2491

29. D-Lactate Transport via Proton Symport
   H+ [extracellular space] + (R)-lactate [extracellular space] <-> H+ [cytosol] + (R)-lactate [cytosol]

30. iron (II) transport via ABC system
   ATP [cytosol] + Fe2+ [extracellular space] + H2O [cytosol] -> ADP [cytosol] + Fe2+ [cytosol] + H+ [cytosol] + phosphate [cytosol]
   Genes: 469592.4.peg.2731

31. iron (III) transport via ABC system, EC 3.6.3.30
   ATP [cytosol] + Fe3+ [extracellular space] + H2O [cytosol] -> ADP [cytosol] + Fe3+ [cytosol] + H+ [cytosol] + phosphate [cytosol]

32. formate transport in via proton symport
   Formate [extracellular space] + H+ [extracellular space] <-> Formate [cytosol] + H+ [cytosol]

33. fumarate reversible transport via symport
   Fumarate [extracellular space] + H+ [extracellular space] <-> Fumarate [cytosol] + H+ [cytosol]
   Genes: 469592.4.peg.3648

34. D-Galactose Transport via Proton Symport
   D-Galactose [extracellular space] + 2 H+ [extracellular space] <-> D-Galactose [cytosol] + 2 H+ [cytosol]
   Genes: 469592.4.peg.161

35. gbbtn[c] ABC transport
   ATP [cytosol] + gamma-butyrobetaine [extracellular space] + H2O [cytosol] -> ADP [cytosol] + gamma-butyrobetaine [cytosol] + H+ [cytosol] + phosphate [cytosol]
   Genes: (469592.4.peg.1191 and 469592.4.peg.1192 and 469592.4.peg.1193 and 469592.4.peg.1194) or (469592.4.peg.3933 and 469592.4.peg.3934 and 469592.4.peg.3935)

36. Glycoaldehydye reversible transport
   glycolaldehyde [extracellular space] <-> glycolaldehyde [cytosol]

37. D-gluconate transport via proton symport, reversible
   D-gluconate [extracellular space] + H+ [extracellular space] <-> D-gluconate [cytosol] + H+ [cytosol]
   Genes: 469592.4.peg.2864

38. Glycine betaine transport via ABC system
   ATP [cytosol] + glycine betaine [extracellular space] + H2O [cytosol] -> ADP [cytosol] + glycine betaine [cytosol] + H+ [cytosol] + phosphate [cytosol]
   Genes: (469592.4.peg.1191 and 469592.4.peg.1192 and 469592.4.peg.1193 and 469592.4.peg.1194) or (469592.4.peg.3933 and 469592.4.peg.3934 and 469592.4.peg.3935)

39. Glycerol Transport via Channel
   Glycerol [cytosol] <-> Glycerol [extracellular space]
   Genes: 469592.4.peg.2501

40. H2O Transport via Diffusion
   H2O [extracellular space] <-> H2O [cytosol]

41. hydrogen transport
   Hydrogen [cytosol] <-> Hydrogen [extracellular space]

42. Fatty Acid Transport via Diffusion
   Hexadecanoate (n-C16:0) [extracellular space] <-> Hexadecanoate (n-C16:0) [cytosol]

43. Heme transport via ABC system, EC 3.6.3.41
   ATP [cytosol] + H2O [cytosol] + Protoheme [extracellular space] -> ADP [cytosol] + H+ [cytosol] + Protoheme [cytosol] + phosphate [cytosol]

44. Mercury (Hg+2) ABC transporter
   ATP [cytosol] + H2O [cytosol] + Hg2+ [cytosol] -> ADP [cytosol] + H+ [cytosol] + Hg2+ [extracellular space] + phosphate [cytosol]
   Genes: 469592.4.peg.1658

45. Inosine Transport in via Proton Symport, Reversible
   H+ [extracellular space] + Inosine [extracellular space] <-> H+ [cytosol] + Inosine [cytosol]
   Genes: 469592.4.peg.2491

46. Isobutyrate transport via proton symport
   H+ [extracellular space] + Isobutyrate, 2-Methylpropanoate [extracellular space] <-> H+ [cytosol] + Isobutyrate, 2-Methylpropanoate [cytosol]

47. Isocaproate transport via proton symport
   H+ [extracellular space] + Isocaproate [extracellular space] <-> H+ [cytosol] + Isocaproate [cytosol]

48. Isovalerate transport via proton symport
   H+ [extracellular space] + Isovalerate, 3-Methylbutanoate [extracellular space] <-> H+ [cytosol] + Isovalerate, 3-Methylbutanoate [cytosol]

49. L-leucine reversible transport via proton symport
   H+ [extracellular space] + L-leucine [extracellular space] <-> H+ [cytosol] + L-leucine [cytosol]

50. L-lysine transport out via proton antiport reversible
   H+ [extracellular space] + L-lysinium(1+) [cytosol] <-> H+ [cytosol] + L-lysinium(1+) [extracellular space]
   Genes: 469592.4.peg.3193

51. mannotriose transport via ABC transporter
   ATP [cytosol] + H2O [cytosol] + mannotriose (beta-1,4) [extracellular space] -> ADP [cytosol] + H+ [cytosol] + mannotriose (beta-1,4) [cytosol] + phosphate [cytosol]

52. L-methionine-S-oxide reductase, reversible
   L-Methionine Sulfoxide + Reduced thioredoxin <-> H2O + L-methionine + Oxidized thioredoxin  (cytosol)
   Genes: 469592.4.peg.2246

53. L-methionine transport via ABC system
   ATP [cytosol] + H2O [cytosol] + L-methionine [extracellular space] -> ADP [cytosol] + H+ [cytosol] + L-methionine [cytosol] + phosphate [cytosol]

54. manganese transport in via proton symport
   H+ [extracellular space] + Mn2+ [extracellular space] -> H+ [cytosol] + Mn2+ [cytosol]
   Genes: 469592.4.peg.2810

55. Nicotinic acid transport by proton symport reversible
   H+ [cytosol] + Nicotinate [cytosol] <-> H+ [extracellular space] + Nicotinate [extracellular space]

56. Sodium Proton Antiporter (H:Na Is 1:1)
   H+ [extracellular space] + Sodium [cytosol] <-> H+ [cytosol] + Sodium [extracellular space]
   Genes: 469592.4.peg.1249 or 469592.4.peg.1249 or 469592.4.peg.1673

57. Transport of Ammonium ion
   Ammonium [extracellular space] <-> Ammonium [cytosol]

58. nitrate transport via ABC system
   ATP [cytosol] + H2O [cytosol] + Nitrate [extracellular space] -> ADP [cytosol] + H+ [cytosol] + Nitrate [cytosol] + phosphate [cytosol]
   Genes: 469592.4.peg.2829

59. O2 Transport (Diffusion)
   O2 [extracellular space] <-> O2 [cytosol]

60. Fatty Acid Transport via Diffusion
   octadecanoate (n-C18:0) [extracellular space] <-> octadecanoate (n-C18:0) [cytosol]

61. Lead (Pb+2) ABC transporter
   ATP [cytosol] + H2O [cytosol] + Lead [cytosol] -> ADP [cytosol] + H+ [cytosol] + Lead [extracellular space] + phosphate [cytosol]
   Genes: 469592.4.peg.1658

62. phosphate transport via ABC system, EC 3.6.3.27
   ATP [cytosol] + H2O [cytosol] + phosphate [extracellular space] -> ADP [cytosol] + H+ [cytosol] + 2 phosphate [cytosol]
   Genes: 469592.4.peg.1925 and 469592.4.peg.1926 and 469592.4.peg.1927 and 469592.4.peg.3258

63. Transport of Orthophosphate
   H+ [extracellular space] + phosphate [extracellular space] <-> H+ [cytosol] + phosphate [cytosol]
   Genes: 469592.4.peg.3969 or 469592.4.peg.666

64. PIt7ir
   3 Sodium [extracellular space] + phosphate [extracellular space] -> 3 Sodium [cytosol] + phosphate [cytosol]
   Genes: 469592.4.peg.1014

65. Propionate transport via proton symport reversible
   H+ [cytosol] + propionate [cytosol] <-> H+ [extracellular space] + propionate [extracellular space]

66. Diphosphate export via proton symport
   H+ [cytosol] + Diphosphate [cytosol] -> H+ [extracellular space] + Diphosphate [extracellular space]
   Genes: 469592.4.peg.3969 or 469592.4.peg.666

67. proline transporter
   Sodium [extracellular space] + L-proline [extracellular space] <-> Sodium [cytosol] + L-proline [cytosol]
   Genes: 469592.4.peg.2830

68. Putrescine-ABC transport, EC 3.6.3.31
   ATP [cytosol] + H2O [cytosol] + Putrescine [extracellular space] -> ADP [cytosol] + H+ [cytosol] + phosphate [cytosol] + Putrescine [cytosol]
   Genes: 469592.4.peg.1302 and 469592.4.peg.1303 and 469592.4.peg.1304 and 469592.4.peg.1305

69. Transport of Pyridoxamine via Diffusion
   Pyridoxamine [extracellular space] <-> Pyridoxamine [cytosol]
   Genes: 469592.4.peg.1230

70. Transport of Pyridoxine via Diffusion
   Pyridoxine [extracellular space] <-> Pyridoxine [cytosol]
   Genes: 469592.4.peg.1230

71. Transport of Pyridoxal
   Pyridoxal [extracellular space] <-> Pyridoxal [cytosol]
   Genes: 469592.4.peg.1230

72. L-rhamnose transport via proton symport
   H+ [extracellular space] + L-Rhamnose [extracellular space] <-> H+ [cytosol] + L-Rhamnose [cytosol]
   Genes: 469592.4.peg.1296 or 469592.4.peg.2878

73. L-serine reversible transport via proton symport
   H+ [extracellular space] + L-serine [extracellular space] <-> H+ [cytosol] + L-serine [cytosol]

74. sulfate transport in via proton symport
   H+ [extracellular space] + sulfate [extracellular space] <-> H+ [cytosol] + sulfate [cytosol]
   Genes: 469592.4.peg.887

75. spermidine transport via ABC system, EC 3.6.3.31
   ATP [cytosol] + H2O [cytosol] + Spermidine [extracellular space] -> ADP [cytosol] + H+ [cytosol] + phosphate [cytosol] + Spermidine [cytosol]
   Genes: 469592.4.peg.1302 and 469592.4.peg.1303 and 469592.4.peg.1304 and 469592.4.peg.1305

76. stachyose transport via ABC system (import)
   ATP [cytosol] + H2O [cytosol] + Stachyose [extracellular space] -> ADP [cytosol] + H+ [cytosol] + phosphate [cytosol] + Stachyose [cytosol]

77. succinate transport via proton symport
   H+ [extracellular space] + Succinate [extracellular space] <-> H+ [cytosol] + Succinate [cytosol]

78. taurine transport via ABC system, EC 3.6.3.36
   ATP [cytosol] + H2O [cytosol] + Taurine [extracellular space] -> ADP [cytosol] + H+ [cytosol] + phosphate [cytosol] + Taurine [cytosol]
   Genes: 469592.4.peg.2829

79. Thymidine Transport in via Proton Symport Reversible
   H+ [extracellular space] + Thymidine [extracellular space] <-> H+ [cytosol] + Thymidine [cytosol]
   Genes: 469592.4.peg.2491

80. L-threonine reversible transport via proton symport
   H+ [extracellular space] + L-threonine [extracellular space] <-> H+ [cytosol] + L-threonine [cytosol]

81. Tetradecanoate (Transport)
   tetradecanoate (n-C14:0) [extracellular space] <-> tetradecanoate (n-C14:0) [cytosol]

82. Urea Transport via Facilitate Diffusion
   Urea [extracellular space] <-> Urea [cytosol]

83. Uridine Transport in via Proton Symport Reversible
   H+ [extracellular space] + Uridine [extracellular space] <-> H+ [cytosol] + Uridine [cytosol]
   Genes: 469592.4.peg.2491

84. L-valine reversible transport via proton symport
   H+ [extracellular space] + L-valine [extracellular space] <-> H+ [cytosol] + L-valine [cytosol]

85. xanthine transport in via proton symport
   H+ [extracellular space] + Xanthine [extracellular space] -> H+ [cytosol] + Xanthine [cytosol]
   Genes: 469592.4.peg.2624

86. D-Xylose Reversible Transport
   aldehydo-D-xylose [extracellular space] <-> aldehydo-D-xylose [cytosol]
   Genes: 469592.4.peg.1584 or 469592.4.peg.161

87. zinc transport via ABC system, EC 3.6.3.5
   ATP [cytosol] + H2O [cytosol] + Zinc [extracellular space] -> ADP [cytosol] + H+ [cytosol] + phosphate [cytosol] + Zinc [cytosol]
   Genes: 469592.4.peg.1008 and 469592.4.peg.942 and 469592.4.peg.943

88. Major Facilitator(MFS) TCDB:2.A.1.14.6
   Chloride [extracellular space] <-> Chloride [cytosol]
   Genes: 469592.4.peg.1161

89. Copper transport via ABC system, EC 3.6.3.4
   ATP [cytosol] + Cu2+ [extracellular space] + H2O [cytosol] -> ADP [cytosol] + Cu2+ [cytosol] + H+ [cytosol] + phosphate [cytosol]
   Genes: 469592.4.peg.1658

90. Copper export via ATPase, EC 3.6.3, 3.6.3.4
   ATP [cytosol] + Cu2+ [cytosol] + H2O [cytosol] -> ADP [cytosol] + Cu2+ [extracellular space] + H+ [cytosol] + phosphate [cytosol]
   Genes: 469592.4.peg.1658

91. H+/K+ Gastric/Non-Gastric P-ATPase And ABC ATPase, EC 3.6.3.10, 3.6.3.12
   ATP [cytosol] + H2O [cytosol] + potassium [extracellular space] -> ADP [cytosol] + H+ [extracellular space] + potassium [cytosol] + phosphate [cytosol]
   Genes: 469592.4.peg.790 and 469592.4.peg.791 and 469592.4.peg.792

92. potassium proton antiporter
   H+ [extracellular space] + potassium [cytosol] <-> H+ [cytosol] + potassium [extracellular space]
   Genes: (469592.4.peg.1579 and 469592.4.peg.1580) or (469592.4.peg.3140 and 469592.4.peg.3141)

93. magnesium transport via ABC system, EC 3.6.3.2
   ATP [cytosol] + H2O [cytosol] + magnesium [extracellular space] -> ADP [cytosol] + H+ [cytosol] + magnesium [cytosol] + phosphate [cytosol]

94. magnesium transport in/out via permease (no H+)
   magnesium [cytosol] <-> magnesium [extracellular space]
   Genes: 469592.4.peg.1475 or 469592.4.peg.2940

Genes: 469592.4.peg.2491, 469592.4.peg.1786, 469592.4.peg.1787, 469592.4.peg.291, 469592.4.peg.562, 469592.4.peg.161, 469592.4.peg.1191, 469592.4.peg.1192, 469592.4.peg.1193, 469592.4.peg.1194, 469592.4.peg.3933, 469592.4.peg.3934, 469592.4.peg.3935, 469592.4.peg.1843, 469592.4.peg.593, 469592.4.peg.1658, 469592.4.peg.1475, 469592.4.peg.2940, 469592.4.peg.218, 469592.4.peg.219, 469592.4.peg.2731, 469592.4.peg.3648, 469592.4.peg.2864, 469592.4.peg.2501, 469592.4.peg.790, 469592.4.peg.791, 469592.4.peg.792, 469592.4.peg.1579, 469592.4.peg.1580, 469592.4.peg.3140, 469592.4.peg.3141, 469592.4.peg.3193, 469592.4.peg.2246, 469592.4.peg.2810, 469592.4.peg.1249, 469592.4.peg.1673, 469592.4.peg.2829, 469592.4.peg.1925, 469592.4.peg.1926, 469592.4.peg.1927, 469592.4.peg.3258, 469592.4.peg.3969, 469592.4.peg.666, 469592.4.peg.1014, 469592.4.peg.2830, 469592.4.peg.1302, 469592.4.peg.1303, 469592.4.peg.1304, 469592.4.peg.1305, 469592.4.peg.1230, 469592.4.peg.1296, 469592.4.peg.2878, 469592.4.peg.887, 469592.4.peg.2624, 469592.4.peg.1584, 469592.4.peg.1008, 469592.4.peg.942, 469592.4.peg.943, 469592.4.peg.1161